One subsystem of 1262799.0 (lanl/friendlyNets), a genome-scale metabolic model of Clostridium sp. CAG:354: 3 reactions.
The model file names no subsystems; reactions are grouped by the subsystem or pathway that their identifiers have in BiGG, VMH, KEGG or MetaCyc, so a group may be only a fragment of its pathway.

reaction | equation | compartment | EC | gene rule | PMID
(S)-malate:NAD+ oxidoreductase | Oxaloacetate + NADH + H+ => L-Malate + NAD | cytosol | 1.1.1.299, 1.1.1.37 | - | -
(S)-malate hydro-lyase (fumarate-forming) | L-Malate => H2O + Fumarate | cytosol | 4.2.1.2 | - | -
Succinate:CoA ligase (ADP-forming) | Succinate + ATP + CoA => Succinyl-CoA + ADP + Phosphate | cytosol | 6.2.1.5 | - | -

Subsystem: Citrate cycle (TCA cycle)